Butanoate metabolism in Yarrowia lipolytica
Subsystem of v4.1.2 (Halion1/dFBA-Y.lipo), a genome-scale metabolic model of Yarrowia lipolytica. It holds 9 reactions and 8 genes.

- 2-oxobutanoate + H+ + pyruvate -> (S)-2-acetyl-2-hydroxybutanoate + CO2 in the mitochondrion. 2-aceto-2-hydroxybutanoate synthase (EC 2.2.1.6), encoded by YALI0C00253g or (YALI0C09636g and YALI0C00253g). PMID 8972574. KEGG R08648. Reaction included due to orthology and bidirectional BLAST with S. cerevisiae gene, added by getModelFromHomology, manual curated grRules
- H+ + 2 pyruvate -> 2-acetyllactic acid + CO2 in the mitochondrion. acetolactate synthase (EC 2.2.1.6), encoded by YALI0C00253g or (YALI0C09636g and YALI0C00253g). PMID 8972574. KEGG R00006. Reaction included due to orthology and bidirectional BLAST with S. cerevisiae gene, added by getModelFromHomology, manual curated grRules
- 2 acetyl-CoA -> acetoacetyl-CoA + CoA in the cytoplasm. acetyl-CoA C-acetyltransferase (EC 2.3.1.9), encoded by YALI0B08536g or YALI0E11099g.
- acetoacetyl-CoA + acetyl-CoA + H2O -> 3-hydroxy-3-methylglutaryl-CoA + CoA + H+ in the cytoplasm. hydroxymethylglutaryl CoA synthase (EC 2.3.3.10), encoded by YALI0F30481g. KEGG R01978. Reaction included due to orthology and bidirectional BLAST with S. cerevisiae gene, added by getModelFromHomology
- 2 acetyl-CoA -> acetoacetyl-CoA + CoA in the mitochondrion. acetyl-CoA C-acetyltransferase (EC 2.3.1.9), encoded by YALI0B08536g or YALI0E11099g.
- acetoacetyl-CoA + acetyl-CoA + H2O -> 3-hydroxy-3-methylglutaryl-CoA + CoA + H+ in the mitochondrion. hydroxymethylglutaryl CoA synthase (EC 2.3.3.10), encoded by YALI0F30481g. KEGG R01978. Reaction included due to orthology and bidirectional BLAST with S. cerevisiae gene, added by getModelFromHomology
- 2-oxoglutarate + gamma-aminobutyrate -> L-glutamate + succinic semialdehyde in the cytoplasm. 4-aminobutyrate transaminase (EC 2.6.1.19), encoded by YALI0E18238g. PMID 10590462. KEGG R01648. Reaction included due to bidirectional BLAST with S. cerevisiae gene, added by getModelFromHomology
- H+ + L-glutamate -> CO2 + gamma-aminobutyrate in the cytoplasm. glutamate decarboxylase (EC 4.1.1.15), encoded by YALI0F08415g. PMID 11031268. KEGG R00261. Reaction included due to orthology and bidirectional BLAST with S. cerevisiae gene, added by getModelFromHomology
- H2O + NADP(+) + succinic semialdehyde -> 2 H+ + NADPH + succinate in the cytoplasm. succinate-semialdehyde dehydrogenase (NADP) (EC 1.2.1.16), encoded by YALI0F26191g. PMID 11031268. KEGG R00714. Reaction included due to bidirectional BLAST with S. cerevisiae gene, added by getModelFromHomology